# Fatty acid metabolism - Endosymbiont 'TC1' of Trimyema compressum
KEGG pathway ett01212
Organism: Endosymbiont 'TC1' of Trimyema compressum (Prokaryotes > Bacteria > other Bacillota > unclassified Bacillota)
Projected from a reference pathway through KEGG orthologs, so not all of it need apply to this organism.
Only part of this genome's gene assignments is listed here.
Class: Pathway map

[Fatty acid biosynthesis, elongation (module M00083, complete in this genome)]
(1) Acetyl-[acyl-carrier protein] + Malonyl-[acyl-carrier protein] => Acetoacetyl-[acp]. Acetyl-[acyl-carrier protein] + Malonyl-[acyl-carrier protein] <=> Acetoacetyl-[acp] + CO2 + Acyl-carrier protein (R04355, EC 2.3.1.179). Catalysed by 3-oxoacyl-[acyl-carrier-protein] synthase II: AZF37_09085.
(2) Acetoacetyl-[acp] => (3R)-3-Hydroxybutanoyl-[acyl-carrier protein]. (3R)-3-Hydroxybutanoyl-[acyl-carrier protein] + NADP+ <=> Acetoacetyl-[acp] + NADPH + H+ (R04533, EC 1.1.1.100). Catalysed by 3-oxoacyl-[acyl-carrier protein] reductase: AZF37_00395, AZF37_01270, AZF37_09090.
(3) (3R)-3-Hydroxybutanoyl-[acyl-carrier protein] => But-2-enoyl-[acyl-carrier protein]. (3R)-3-Hydroxybutanoyl-[acyl-carrier protein] <=> But-2-enoyl-[acyl-carrier protein] + H2O (R04428, EC 4.2.1.59). Catalysed by 3-hydroxyacyl-[acyl-carrier-protein] dehydratase: AZF37_09080.
(4) But-2-enoyl-[acyl-carrier protein] => Butyryl-[acp]. Butyryl-[acp] + NAD+ <=> But-2-enoyl-[acyl-carrier protein] + NADH + H+ (R04429, EC 1.3.1.9). Catalysed by enoyl-[acyl-carrier protein] reductase II: AZF37_09100.
(5) Butyryl-[acp] + Malonyl-[acyl-carrier protein] => 3-Oxohexanoyl-[acp]. Butyryl-[acp] + Malonyl-[acyl-carrier protein] <=> 3-Oxohexanoyl-[acp] + CO2 + Acyl-carrier protein (R04952, EC 2.3.1.179). Catalysed by 3-oxoacyl-[acyl-carrier-protein] synthase II: AZF37_09085.
(6) 3-Oxohexanoyl-[acp] => (3R)-3-Hydroxyhexanoyl-[acyl-carrier protein]. (3R)-3-Hydroxyhexanoyl-[acyl-carrier protein] + NADP+ <=> 3-Oxohexanoyl-[acp] + NADPH + H+ (R04953, EC 1.1.1.100). Catalysed by 3-oxoacyl-[acyl-carrier protein] reductase: AZF37_00395, AZF37_01270, AZF37_09090.
(7) (3R)-3-Hydroxyhexanoyl-[acyl-carrier protein] => trans-Hex-2-enoyl-[acp]. (3R)-3-Hydroxyhexanoyl-[acyl-carrier protein] <=> trans-Hex-2-enoyl-[acp] + H2O (R04954, EC 4.2.1.59). Catalysed by 3-hydroxyacyl-[acyl-carrier-protein] dehydratase: AZF37_09080.
(8) trans-Hex-2-enoyl-[acp] => Hexanoyl-[acp]. Hexanoyl-[acp] + NAD+ <=> trans-Hex-2-enoyl-[acp] + NADH + H+ (R04955, EC 1.3.1.9). Catalysed by enoyl-[acyl-carrier protein] reductase II: AZF37_09100.
(9) Hexanoyl-[acp] + Malonyl-[acyl-carrier protein] => 3-Oxooctanoyl-[acp]. Hexanoyl-[acp] + Malonyl-[acyl-carrier protein] <=> 3-Oxooctanoyl-[acp] + CO2 + Acyl-carrier protein (R04957, EC 2.3.1.179). Catalysed by 3-oxoacyl-[acyl-carrier-protein] synthase II: AZF37_09085.
(10) 3-Oxooctanoyl-[acp] => (3R)-3-Hydroxyoctanoyl-[acyl-carrier protein]. (3R)-3-Hydroxyoctanoyl-[acyl-carrier protein] + NADP+ <=> 3-Oxooctanoyl-[acp] + NADPH + H+ (R04536, EC 1.1.1.100). Catalysed by 3-oxoacyl-[acyl-carrier protein] reductase: AZF37_00395, AZF37_01270, AZF37_09090.
(11) (3R)-3-Hydroxyoctanoyl-[acyl-carrier protein] => trans-Oct-2-enoyl-[acp]. (3R)-3-Hydroxyoctanoyl-[acyl-carrier protein] <=> trans-Oct-2-enoyl-[acp] + H2O (R04537, EC 4.2.1.59). Catalysed by 3-hydroxyacyl-[acyl-carrier-protein] dehydratase: AZF37_09080.
(12) trans-Oct-2-enoyl-[acp] => Octanoyl-[acp]. Octanoyl-[acp] + NAD+ <=> trans-Oct-2-enoyl-[acp] + NADH + H+ (R04958, EC 1.3.1.9). Catalysed by enoyl-[acyl-carrier protein] reductase II: AZF37_09100.
(13) Octanoyl-[acp] + Malonyl-[acyl-carrier protein] => 3-Oxodecanoyl-[acp]. Octanoyl-[acp] + Malonyl-[acyl-carrier protein] <=> 3-Oxodecanoyl-[acp] + CO2 + Acyl-carrier protein (R04960, EC 2.3.1.179). Catalysed by 3-oxoacyl-[acyl-carrier-protein] synthase II: AZF37_09085.
(14) 3-Oxodecanoyl-[acp] => (3R)-3-Hydroxydecanoyl-[acyl-carrier protein]. (3R)-3-Hydroxydecanoyl-[acyl-carrier protein] + NADP+ <=> 3-Oxodecanoyl-[acp] + NADPH (R04534, EC 1.1.1.100). Catalysed by 3-oxoacyl-[acyl-carrier protein] reductase: AZF37_00395, AZF37_01270, AZF37_09090.
(15) (3R)-3-Hydroxydecanoyl-[acyl-carrier protein] => trans-Dec-2-enoyl-[acp]. (3R)-3-Hydroxydecanoyl-[acyl-carrier protein] <=> trans-Dec-2-enoyl-[acp] + H2O (R04535, EC 4.2.1.59). Catalysed by 3-hydroxyacyl-[acyl-carrier-protein] dehydratase: AZF37_09080.
(16) trans-Dec-2-enoyl-[acp] => Decanoyl-[acp]. Decanoyl-[acp] + NAD+ <=> trans-Dec-2-enoyl-[acp] + NADH + H+ (R04961, EC 1.3.1.9). Catalysed by enoyl-[acyl-carrier protein] reductase II: AZF37_09100.
(17) Decanoyl-[acp] + Malonyl-[acyl-carrier protein] => 3-Oxododecanoyl-[acp]. Decanoyl-[acp] + Malonyl-[acyl-carrier protein] <=> 3-Oxododecanoyl-[acp] + CO2 + Acyl-carrier protein (R04963, EC 2.3.1.179). Catalysed by 3-oxoacyl-[acyl-carrier-protein] synthase II: AZF37_09085.
(18) 3-Oxododecanoyl-[acp] => (3R)-3-Hydroxydodecanoyl-[acyl-carrier protein]. (3R)-3-Hydroxydodecanoyl-[acyl-carrier protein] + NADP+ <=> 3-Oxododecanoyl-[acp] + NADPH + H+ (R04964, EC 1.1.1.100). Catalysed by 3-oxoacyl-[acyl-carrier protein] reductase: AZF37_00395, AZF37_01270, AZF37_09090.
(19) (3R)-3-Hydroxydodecanoyl-[acyl-carrier protein] => trans-Dodec-2-enoyl-[acp]. (3R)-3-Hydroxydodecanoyl-[acyl-carrier protein] <=> trans-Dodec-2-enoyl-[acp] + H2O (R04965, EC 4.2.1.59). Catalysed by 3-hydroxyacyl-[acyl-carrier-protein] dehydratase: AZF37_09080.
(20) trans-Dodec-2-enoyl-[acp] => Dodecanoyl-[acyl-carrier protein]. Dodecanoyl-[acyl-carrier protein] + NAD+ <=> trans-Dodec-2-enoyl-[acp] + NADH + H+ (R04724, EC 1.3.1.9). Catalysed by enoyl-[acyl-carrier protein] reductase II: AZF37_09100.
(21) Dodecanoyl-[acyl-carrier protein] + Malonyl-[acyl-carrier protein] => 3-Oxotetradecanoyl-[acp]. Dodecanoyl-[acyl-carrier protein] + Malonyl-[acyl-carrier protein] <=> 3-Oxotetradecanoyl-[acp] + CO2 + Acyl-carrier protein (R04726, EC 2.3.1.179). Catalysed by 3-oxoacyl-[acyl-carrier-protein] synthase II: AZF37_09085.
(22) 3-Oxotetradecanoyl-[acp] => (3R)-3-Hydroxytetradecanoyl-[acyl-carrier protein]. (3R)-3-Hydroxytetradecanoyl-[acyl-carrier protein] + NADP+ <=> 3-Oxotetradecanoyl-[acp] + NADPH + H+ (R04566, EC 1.1.1.100). Catalysed by 3-oxoacyl-[acyl-carrier protein] reductase: AZF37_00395, AZF37_01270, AZF37_09090.
(23) (3R)-3-Hydroxytetradecanoyl-[acyl-carrier protein] => trans-Tetradec-2-enoyl-[acp]. (3R)-3-Hydroxytetradecanoyl-[acyl-carrier protein] <=> trans-Tetradec-2-enoyl-[acp] + H2O (R04568, EC 4.2.1.59). Catalysed by 3-hydroxyacyl-[acyl-carrier-protein] dehydratase: AZF37_09080.
(24) trans-Tetradec-2-enoyl-[acp] => Tetradecanoyl-[acp]. Tetradecanoyl-[acp] + NAD+ <=> trans-Tetradec-2-enoyl-[acp] + NADH + H+ (R04966, EC 1.3.1.9). Catalysed by enoyl-[acyl-carrier protein] reductase II: AZF37_09100.
(25) Tetradecanoyl-[acp] + Malonyl-[acyl-carrier protein] => 3-Oxohexadecanoyl-[acp]. Tetradecanoyl-[acp] + Malonyl-[acyl-carrier protein] <=> 3-Oxohexadecanoyl-[acp] + CO2 + Acyl-carrier protein (R04968, EC 2.3.1.179). Catalysed by 3-oxoacyl-[acyl-carrier-protein] synthase II: AZF37_09085.
(26) 3-Oxohexadecanoyl-[acp] => (3R)-3-Hydroxypalmitoyl-[acyl-carrier protein]. (3R)-3-Hydroxypalmitoyl-[acyl-carrier protein] + NADP+ <=> 3-Oxohexadecanoyl-[acp] + NADPH + H+ (R04543, EC 1.1.1.100). Catalysed by 3-oxoacyl-[acyl-carrier protein] reductase: AZF37_00395, AZF37_01270, AZF37_09090.
(27) (3R)-3-Hydroxypalmitoyl-[acyl-carrier protein] => trans-Hexadec-2-enoyl-[acp]. (3R)-3-Hydroxypalmitoyl-[acyl-carrier protein] <=> trans-Hexadec-2-enoyl-[acp] + H2O (R04544, EC 4.2.1.59). Catalysed by 3-hydroxyacyl-[acyl-carrier-protein] dehydratase: AZF37_09080.
(28) trans-Hexadec-2-enoyl-[acp] => Hexadecanoyl-[acp]. Hexadecanoyl-[acp] + NAD+ <=> trans-Hexadec-2-enoyl-[acp] + NADH + H+ (R04969, EC 1.3.1.9). Catalysed by enoyl-[acyl-carrier protein] reductase II: AZF37_09100.

[Fatty acid biosynthesis, initiation (module M00082, partly present)]
(1) Acetyl-CoA => Malonyl-CoA. ATP + Acetyl-CoA + HCO3- <=> ADP + Orthophosphate + Malonyl-CoA (R00742, EC 6.4.1.2). Catalysed by acetyl-CoA carboxylase, biotin carboxylase subunit: AZF37_04085, AZF37_09125; acetyl-CoA carboxylase carboxyl transferase subunit alpha: AZF37_09115; acetyl-CoA carboxylase carboxyl transferase subunit beta: AZF37_09120.
(2) Malonyl-CoA => Malonyl-[acyl-carrier protein]. Malonyl-CoA + Acyl-carrier protein <=> CoA + Malonyl-[acyl-carrier protein] (R01626, EC 2.3.1.39). Catalysed by [acyl-carrier-protein] S-malonyltransferase: AZF37_09095.
(3) From the substrate of step 1: Acetyl-CoA => Acetyl-[acyl-carrier protein]. Reaction R01624.
(4) Acetyl-[acyl-carrier protein] + Malonyl-[acyl-carrier protein] => Acetoacetyl-[acp]. Reaction R04355 (AZF37_09085), as in step 1 of module M00083.
Alternative to steps 3-4: Acetyl-CoA + Malonyl-[acyl-carrier protein] => Acetoacetyl-[acp]. Acetyl-CoA + Malonyl-[acyl-carrier protein] <=> Acetoacetyl-[acp] + CoA + CO2 (R10707, EC 2.3.1.180). Catalysed by 3-oxoacyl-[acyl-carrier-protein] synthase III: AZF37_09110.

[Further reactions]
Hexadecanoyl-[acp] => 3-Oxostearoyl-[acp]. Hexadecanoyl-[acp] + Malonyl-[acyl-carrier protein] <=> 3-Oxostearoyl-[acp] + Acyl-carrier protein + CO2 (R07762, EC 2.3.1.179). Catalysed by 3-oxoacyl-[acyl-carrier-protein] synthase II: AZF37_09085.
3-Oxostearoyl-[acp] => (3R)-3-Hydroxyoctadecanoyl-[acyl-carrier protein]. 3-Oxostearoyl-[acp] + NADPH + H+ <=> (3R)-3-Hydroxyoctadecanoyl-[acyl-carrier protein] + NADP+ (R07763, EC 1.1.1.100). Catalysed by 3-oxoacyl-[acyl-carrier protein] reductase: AZF37_00395, AZF37_01270, AZF37_09090.
(3R)-3-Hydroxyoctadecanoyl-[acyl-carrier protein] => (2E)-Octadecenoyl-[acp]. (3R)-3-Hydroxyoctadecanoyl-[acyl-carrier protein] <=> (2E)-Octadecenoyl-[acp] + H2O (R07764, EC 2.3.1.-, 4.2.1.-). Catalysed by 3-hydroxyacyl-[acyl-carrier-protein] dehydratase: AZF37_09080.
(2E)-Octadecenoyl-[acp] => Octadecanoyl-[acyl-carrier protein]. (2E)-Octadecenoyl-[acp] + NADH + H+ <=> Octadecanoyl-[acyl-carrier protein] + NAD+ (R07765, EC 1.3.1.9). Catalysed by enoyl-[acyl-carrier protein] reductase II: AZF37_09100.

[Modules complete in this genome]
Fatty acid biosynthesis, elongation (M00083)
